283734.2283 (emmamglass/PATHGENN): Sulfur metabolism
Organism: Staphylococcus pseudintermedius
4 reactions and 8 genes.
The model file names no subsystems; reactions are grouped by the subsystem or pathway that their identifiers have in BiGG, VMH, KEGG or MetaCyc, so a group may be only a fragment of its pathway.
Identifiers like flm:MY04_2966 are KEGG genes, often of other species, which seem to stand in for this genome's matching genes.

1. 3'-Phospho-5'-Adenylyl Sulfate 3'-Phosphohydrolase, EC 3.1.3.7
   H2O + 3-phosphoadenylylsulfate => Phosphate + APS  (cytosol)
   Genes: flm:MY04_2966 or pca:Pcar_1558 or ssd:SPSINT_1460

2. alkanesulfonate, reduced-FMN:oxygen oxidoreductase, EC 1.14.14.5
   Alkanesulfonate + FMNH2 + O2 <=> FMN + H2O + Sulfite + RCHO  (cytosol)
   Genes: ret:RHE_PB00125 or pam:PANA_1376

3. thiosulfate:6-decylubiquinone oxidoreductase, EC 1.8.5.2
   Decylubiquinone + 2 H2S2O3 <=> Decylubiquinol + Tetrathionate  (cytosol)
   Genes: ssd:SPSINT_2329 or ssd:SPSINT_2276

4. L-Homocysteine Hydrogen-Sulfide-Lyase (Deaminating; 2-Oxobutanoate-Forming), EC 4.4.1.2
   H2O + Homocysteine => NH3 + H+ + 2-Oxobutyrate + H2S  (cytosol)
   Genes: ssd:SPSINT_0116

Genes: flm:MY04_2966, pca:Pcar_1558, ssd:SPSINT_1460, ret:RHE_PB00125, pam:PANA_1376, ssd:SPSINT_2329, ssd:SPSINT_2276, ssd:SPSINT_0116